iPfal19, curated P. falciparum 3D7 (maureencarey/paradigm): Tyrosine, Tryptophan, and Phenylalanine Metabolism
Organism: Plasmodium falciparum 3D7
10 reactions and 4 genes.
The model file names no subsystems; reactions are grouped by the subsystem or pathway that their identifiers have in BiGG, VMH, KEGG or MetaCyc, so a group may be only a fragment of its pathway.

- 2-Oxoglutarate + L-Phenylalanine <=> L-Glutamate + Phenylpyruvate in the cytosol. phenylalanine(histidine) transaminase (EC 2.6.1.9, 2.6.1.5, 2.6.1.1, 2.6.1.42, 2.6.1.58, 2.6.1.57), encoded by AspAT [PF3D7_0204500].
- 2-Oxoglutarate + L-Tyrosine <=> 3-(4-Hydroxyphenyl)pyruvate + L-Glutamate in the cytosol. Tyrosine transaminase (EC 2.6.1.9, 2.6.1.5, 2.6.1.1, 2.6.1.57), encoded by AspAT [PF3D7_0204500].
- D-Erythrose 4-phosphate + H2O + Phosphoenolpyruvate => 2-Dehydro-3-deoxy-D-arabino-heptonate 7-phosphate + Phosphate in the cytosol. 3-deoxy-7-phosphoheptulonate synthase (EC 2.5.1.54), no gene assigned.
- 2-Dehydro-3-deoxy-D-arabino-heptonate 7-phosphate => 3-Dehydroquinate + Phosphate in the cytosol. 3-dehydroquinate synthase (EC 4.2.3.4), no gene assigned.
- 3-Dehydroquinate => 3-Dehydroshikimate + H2O in the cytosol. 3-dehydroquinate dehydratase (EC 4.2.1.10), no gene assigned.
- 3-Dehydroshikimate + H+ + NADPH <=> NADP+ + Shikimate in the cytosol. shikimate dehydrogenase (EC 1.1.1.25, 1.1.1.282), no gene assigned.
- ATP + Shikimate => ADP + H+ + Shikimate 5-phosphate in the cytosol. Shikimate kinase (EC 2.7.1.71), encoded by PF3D7_0206300 and PF3D7_0206300 and PF3D7_0206300 and PF3D7_0206300 and PF3D7_0206300.
- Phosphoenolpyruvate + Shikimate 5-phosphate <=> 5-O-(1-Carboxyvinyl)-3-phosphoshikimate + Phosphate in the cytosol. 3-phosphoshikimate 1-carboxyvinyltransferase (EC 2.5.1.19), encoded by PF3D7_0206300.
- 5-O-(1-Carboxyvinyl)-3-phosphoshikimate => Chorismate + Phosphate in the cytosol. chorismate synthase (EC 4.2.3.5), encoded by PF3D7_0623000.
- Chorismate + L-Glutamine => Anthranilate + L-Glutamate + H+ + Pyruvate in the cytosol. anthranilate synthase (EC 4.1.3.27), encoded by AMR1 [PF3D7_1363700].

Genes: AspAT, AMR1, PF3D7_0623000, PF3D7_0206300